One subsystem of Eremothecium_SEED_model (BioSystemsUM/merlinv4_paper), a genome-scale metabolic model of Toxoplasma gondii ME49: 3 reactions and 9 genes.
The model file names no subsystems; reactions are grouped by the subsystem or pathway that their identifiers have in BiGG, VMH, KEGG or MetaCyc, so a group may be only a fragment of its pathway.

1. Acetyl-CoA:acetyl-CoA C-acetyltransferase, EC 2.3.1.9
   2 Acetyl-CoA <-> CoA + Acetoacetyl-CoA  (cytosol_0)
   Genes: TGME49_301120 or TGME49_301120

2. (S)-3-Hydroxybutanoyl-CoA hydro-lyase, EC 4.2.1.-, 4.2.1.17, 4.2.1.55
   (S)-3-Hydroxybutyryl-CoA <-> H2O + Crotonyl-CoA  (cytosol_0)
   Genes: TGME49_221922 or TGME49_317705 or TGME49_224880 or TGME49_310830 or TGME49_202140 or TGME49_242390 or TGME49_202730

3. Butanoyl-CoA:oxygen 2-oxidoreductase, EC 1.3.3.6, 1.3.8.1, 1.3.99.-
   Crotonyl-CoA + FADH2 -> FAD + H+ + Butyryl-CoA  (cytosol_0)
   Genes: TGME49_205430

Subsystem: Fatty Acid Degradation